One subsystem of 1506471.0 (lanl/friendlyNets), a genome-scale metabolic model of Dakarella massiliensis: 19 reactions and 9 genes.
The model file names no subsystems; reactions are grouped by the subsystem or pathway that their identifiers have in BiGG, VMH, KEGG or MetaCyc, so a group may be only a fragment of its pathway.

1. Uroporphyrinogen I carboxy-lyase, EC 4.1.1.37
   UroporphyrinogenI + 4 H+ => CoproporphyrinogenI + 4 CO2  (cytosol)
   Genes: WP_022442733.1

2. 5-aminolevulinate hydro-lyase (adding 5-aminolevulinate and cyclizing; porphobilinogen-forming), EC 4.2.1.24
   2 5-Aminolevulinate => 2 H2O + H+ + Porphobilinogen  (cytosol)
   Genes: WP_049686527.1

3. porphobilinogen:(4-[2-carboxyethyl]-3-[carboxymethyl]pyrrol-2-yl)methyltransferase (hydrolysing), EC 2.5.1.61, 4.3.1.8
   4 Porphobilinogen + H2O => Hydroxymethylbilane + 4 NH3  (cytosol)
   Genes: WP_022442899.1

4. Hydroxymethylbilane hydro-lyase(cyclizing), EC 4.2.1.75
   Hydroxymethylbilane <=> UroporphyrinogenIII + H2O  (cytosol)
   Genes: WP_022442898.1

5. Uroporphyrinogen-III carboxy-lyase, EC 4.1.1.37
   4 H+ + UroporphyrinogenIII => 4 CO2 + CoproporphyrinogenIII  (cytosol)
   Genes: WP_022442733.1

6. coproporphyrinogen-III:S-adenosyl-L-methionine oxidoreductase(decarboxylating), EC 1.3.98.3, 1.3.99.22
   CoproporphyrinogenIII + 2 S-Adenosyl-L-methionine => 2 5'-Deoxyadenosine + 2 CO2 + 2 L-Methionine + ProtoporphyrinogenIX  (cytosol)
   Genes: WP_049686640.1

7. S-Adenosyl-L-methionine:uroporphyrin-III C-methyltransferase, EC 2.1.1.107
   2 S-Adenosyl-L-methionine + UroporphyrinogenIII => 2 S-Adenosyl-homocysteine + H+ + Precorrin 2  (cytosol)

8. S-Adenosyl-L-methionine:uroporphyrin-III C-methyltransferase, EC 1.3.1.76
   Precorrin 2 + NAD => Sirohydrochlorin + NADH + 2 H+  (cytosol)

9. S-Adenosyl-L-methionine:uroporphyrin-III C-methyltransferase, EC 4.99.1.4
   Sirohydrochlorin + Fe2+ => 2 H+ + Siroheme  (cytosol)

10. (S)-4-Amino-5-oxopentanoate 4,5-aminomutase, EC 5.4.3.8
   5-Aminolevulinate <=> L-Glutamate1-semialdehyde  (cytosol)
   Genes: WP_049687396.1

11. L-glutamate-semialdehyde: NADP+ oxidoreductase(L-glutamyl-tRNA(Glu)-forming), EC 1.2.1.70
   NADPH + H+ + L-Glutamyl-tRNA-Glu <=> NADP + L-Glutamate1-semialdehyde + tRNA-Glu  (cytosol)
   Genes: WP_049686516.1

12. L-Glutamate:tRNA(Glu) ligase (AMP-forming), EC 6.1.1.17, 6.1.1.24
   tRNA-Glu + ATP + L-Glutamate => L-Glutamyl-tRNA-Glu + PPi + AMP + H+  (cytosol)
   Genes: WP_022444649.1

13. protoheme ferro-lyase (protoporphyrin-forming), EC 4.99.1.1
   Protoporphyrin + Fe2+ <=> Heme + 2 H+  (cytosol)
   Genes: WP_022443260.1

14. ATP:cobinamide Cobeta-adenosyltransferase, EC 2.5.1.17
   ATP + H+ + Cobinamide => Triphosphate + Adenosyl cobinamide  (cytosol)

15. Adenosyl cobinamide kinase, EC 2.7.1.156
   Adenosyl cobinamide + ATP => Adenosyl cobinamide phosphate + ADP + H+  (cytosol)

16. Adenosyl cobinamide phosphate guanyltransferase, EC 2.7.7.62
   GTP + Adenosyl cobinamide phosphate => Adenosylcobinamide-GDP + PPi + H+  (cytosol)

17. Adenosylcobalamin 5'-phosphate synthase, EC 2.7.8.26
   alpha-Ribazole + Adenosylcobinamide-GDP => H+ + GMP + Calomide  (cytosol)

18. Nicotinate-nucleotide:dimethylbenzimidazole phospho-D-ribosyltransferase, EC 2.4.2.21
   Nicotinate ribonucleotide + Dimethylbenzimidazole => H+ + Niacin + alpha-Ribazole 5'-phosphate  (cytosol)

19. alpha-ribazole 5-phosphate phosphatase, EC 3.1.3.73
   alpha-Ribazole 5'-phosphate + H2O => alpha-Ribazole + Phosphate  (cytosol)

Genes: WP_022442733.1, WP_022442899.1, WP_022442898.1, WP_022444649.1, WP_049686527.1, WP_049687396.1, WP_049686640.1, WP_049686516.1, WP_022443260.1

Subsystem: Porphyrin and chlorophyll metabolism